AGORA2 Blautia nov ERR2230066: Glutamate metabolism
Organism: Blautia nov ERR2230066
5 reactions and 8 genes.

1. glutamate racemase (GLUR), EC 5.1.1.3
   D-Glutamate <=> L-glutamate  (cytosol)
   Genes: ERR2230066.contigs.RAST.CDS.974
   MetaNetX MNXR31606

2. Glutamine Synthetase (GLNS), EC 6.3.1.2
   ATP + L-glutamate + Ammonium => ADP + L-glutamine + H+ + phosphate  (cytosol)
   Genes: ERR2230066.contigs.RAST.CDS.2758 or ERR2230066.contigs.RAST.CDS.1313
   Rhea 16172; KEGG R00253; MetaNetX MNXR100024

3. glutaminase (GLUN), EC 1.4.1.13, 1.4.7.1, 3.5.1.2, 3.5.1.38, 4.3.3.6, 6.3.4.2, 6.3.5.2, 6.3.5.4, 6.3.5.5
   L-glutamine + H2O => L-glutamate + Ammonium  (cytosol)
   Genes: ERR2230066.contigs.RAST.CDS.945
   Rhea 15892; KEGG R00256; MetaNetX MNXR100030

4. glutamate dehydrogenase (NADP) (GLUDy), EC 1.4.1.4
   L-glutamate + H2O + NADP+ <=> 2-Oxoglutarate + H+ + NADPH + Ammonium  (cytosol)
   Genes: ERR2230066.contigs.RAST.CDS.2206
   MetaNetX MNXR82980

5. L-Glutamate:NADP+ oxidoreductase (transaminating) (GLUOX), EC 1.4.1.13
   2 L-glutamate + NADP+ <=> 2-Oxoglutarate + L-glutamine + H+ + NADPH  (cytosol)
   Genes: (ERR2230066.contigs.RAST.CDS.2428 or ERR2230066.contigs.RAST.CDS.3148) and ERR2230066.contigs.RAST.CDS.2427
   MetaNetX MNXR31609